One subsystem of SRR9205703.asm1 (Gibbons-Lab/2021_microbiome_course_data), a genome-scale metabolic model of an organism or community that the file does not name: 8 reactions and 5 genes.
The model file names no subsystems; reactions are grouped by the subsystem or pathway that their identifiers have in BiGG, VMH, KEGG or MetaCyc, so a group may be only a fragment of its pathway.

1. DGTP:pyruvate 2-O-phosphotransferase, cytosol, EC 2.7.1.40
   DGDP + H+ + Phosphoenolpyruvate -> DGTP + Pyruvate  (cytosol)
   Genes: k141_12_57

2. Allantoin transport in via proton symport
   Allantoin [extracellular space] + H+ [extracellular space] -> Allantoin [cytosol] + H+ [cytosol]

3. AP3S
   ADP + ATP + 4 H+ -> P1,P3-Bis(5-adenosyl) triphosphate + Diphosphate  (cytosol)
   Genes: k141_27_396

4. TPHAP
   H2O + P1,P3-Bis(5-adenosyl) triphosphate -> ADP + AMP + 5 H+  (cytosol)

5. Deoxyguanosine kinase, EC 2.7.1.113, 2.7.1.145, 2.7.1.74
   ATP + Deoxyguanosine -> ADP + DGMP + H+  (cytosol)
   Genes: k141_12_38 or k141_62_162

6. GDPDPKE
   ATP + GTP + 6 H+ -> AMP + PppGpp  (cytosol)
   Genes: k141_62_196

7. PPGPPDPE
   H2O + PppGpp -> GTP + 7 H+ + Diphosphate  (cytosol)
   Genes: k141_62_196

8. DATP:pyruvate O2-phosphotransferase Purine metabolism EC:2.7.1.40
   DADP + H+ + Phosphoenolpyruvate -> DATP + Pyruvate  (cytosol)
   Genes: k141_12_57

Subsystem: Purine metabolism